Glutathione metabolism - Staphylococcus aureus subsp. aureus T0131 (MRSA)
KEGG pathway sut00480
Organism: Staphylococcus aureus subsp. aureus T0131 (MRSA) (Prokaryotes > Bacteria > Bacilli > Staphylococcus)
Derived from the reference map by orthology, which does not show that the pathway is active here.
Class: Metabolism > Metabolism of other amino acids

Reactions
  5-Oxoproline => L-Glutamate. ATP + 5-Oxoproline + 2 H2O <=> ADP + Orthophosphate + L-Glutamate (R00251, EC 3.5.2.9). Catalysed by 5-oxoprolinase (ATP-hydrolysing) subunit A: SAT0131_01701.
  Glutathione => Glutathione disulfide. Hydrogen peroxide + 2 Glutathione <=> Glutathione disulfide + 2 H2O (R00274, EC 1.11.1.9). Catalysed by glutathione peroxidase: SAT0131_01361, SAT0131_02856.
  Glutathione => Cys-Gly + L-Glutamate. Glutathione + H2O <=> Cys-Gly + L-Glutamate (R00494, EC 3.4.19.13). Catalysed by gamma-glutamyltranspeptidase / glutathione hydrolase: SAT0131_00195.
  Cys-Gly => Glycine + L-Cysteine. Cys-Gly + H2O <=> L-Cysteine + Glycine (R00899, EC 3.4.11.1). Catalysed by leucyl aminopeptidase: SAT0131_00974.
  Glutathione + L-Amino acid => (5-L-Glutamyl)-L-amino acid + Cys-Gly. Glutathione + L-Amino acid <=> Cys-Gly + (5-L-Glutamyl)-L-amino acid (R01262, EC 2.3.2.2). Catalysed by gamma-glutamyltranspeptidase / glutathione hydrolase: SAT0131_00195.
  R-S-Glutathione => R-S-Cysteinylglycine + L-Glutamate. R-S-Glutathione + H2O <=> R-S-Cysteinylglycine + L-Glutamate (R03916, EC 2.3.2.2). Catalysed by gamma-glutamyltranspeptidase / glutathione hydrolase: SAT0131_00195.
  R-S-Cysteinylglycine => S-Substituted L-cysteine + Glycine. R-S-Cysteinylglycine + H2O <=> S-Substituted L-cysteine + Glycine (R04951, EC 3.4.11.1). Catalysed by leucyl aminopeptidase: SAT0131_00974.
  NADP+ => NADPH. Isocitrate + NADP+ <=> 2-Oxoglutarate + CO2 + NADPH + H+ (R00267, EC 1.1.1.42). Catalysed by isocitrate dehydrogenase: SAT0131_01796.
  NADP+ => NADPH. 6-Phospho-D-gluconate + NADP+ <=> D-Ribulose 5-phosphate + CO2 + NADPH + H+ (R01528, EC 1.1.1.44). Catalysed by 6-phosphogluconate dehydrogenase: SAT0131_01604.
  NADP+ => NADPH. beta-D-Glucose 6-phosphate + NADP+ <=> D-Glucono-1,5-lactone 6-phosphate + NADPH + H+ (R02736, EC 1.1.1.363, 1.1.1.49). Catalysed by glucose-6-phosphate 1-dehydrogenase: SAT0131_01599.
